Lactobacillus gasseri DSM 14869 (Tjmoutinho/Lactobacillus): Retinol metabolism
Organism: Lactobacillus gasseri DSM 14869
4 reactions and 5 genes.
The model file names no subsystems; reactions are grouped by the subsystem or pathway that their identifiers have in BiGG, VMH, KEGG or MetaCyc, so a group may be only a fragment of its pathway.

1. Palmitoyl-CoA:retinol O-acyltransferase (rxn01701_c), EC 2.3.1.76
   Palmitoyl-CoA + Retinol <-> CoA + Retinol palmitate  (cytosol)
   Genes: 1380360_._3_._peg_._246

2. Acyl-CoA:retinol O-acyltransferase (rxn06160_c), EC 2.3.1.76
   Retinol + Acyl-CoA <-> CoA + H+ + Retinyl ester  (cytosol)
   Genes: 1380360_._3_._peg_._246

3. Retinol:NAD+ oxidoreductase (rxn01530_c), EC 1.1.1.1, 1.1.1.105
   NAD + Retinol <-> NADH + H+ + Retinal  (cytosol)
   Genes: 1380360_._3_._peg_._1818 or 1380360_._3_._peg_._1821 or 1380360_._3_._peg_._6 or 1380360_._3_._peg_._672

4. Palmitoyl-CoA:retinol O-acyltransferase (rxn11892_c), EC 2.3.1.76
   Palmitoyl-CoA + 11-cis-Retinol <-> CoA + 11-cis-Retinyl palmitate  (cytosol)
   Genes: 1380360_._3_._peg_._246